2702.493 (emmamglass/bacterialvaginosis_interactions): Glycerophospholipid metabolism
Organism: Gardnerella vaginalis
7 reactions and 5 genes.
The model file names no subsystems; reactions are grouped by the subsystem or pathway that their identifiers have in BiGG, VMH, KEGG or MetaCyc, so a group may be only a fragment of its pathway.
Gene identifiers with a prefix, such as gvh:HMPREF9231_1244, appear to be sequence matches in KEGG and can belong to other species.

1. 1.1.1.8-RXN (rxn37873_c), EC 1.1.1.94
   NAD + Glycerol-3-phosphate ⇌ NADH + H+ + Glycerone-phosphate  (cytosol)
   Genes: gvh:HMPREF9231_1244

2. Glycerol-3-Phosphate Dehydrogenase (Nad(P)+)-(Nadp) (rxn31786_c), EC 1.1.1.94
   NADP + Glycerol-3-phosphate ⇌ NADPH + H+ + Glycerone-phosphate  (cytosol)
   Genes: gvh:HMPREF9231_1244

3. CTP:sn-glycerol-3-phosphate cytidylyltransferase (rxn00621_c), EC 2.7.7.39
   CTP + Glycerol-3-phosphate ⇌ PPi + CDPglycerol  (cytosol)

4. CDPdiacylglycerol:sn-glycerol-3-phosphate 3-phosphatidyltransferase (rxn06045_c), EC 2.7.8.5
   CDP-diacylglycerol + Glycerol-3-phosphate ⇌ CMP + Phosphatidylglycerophosphate + H+  (cytosol)
   Genes: gvh:HMPREF9231_0710 or gvg:HMPREF0421_20870

5. Cdp-Diacylglycerol:Phosphatidylglycerol 3-Phosphatidyltransferase (rxn06081_c), EC 2.7.8.-
   Phosphatidylglycerol + CDP-diacylglycerol ⇌ Cardiolipin + CMP + H+  (cytosol)
   Genes: gvg:HMPREF0421_20814

6. CTP:phosphatidate cytidyltransferase (rxn06043_c), EC 2.7.7.41
   CTP + 1,2-diacyl-sn-glycerol 3-phosphate ⇌ PPi + CDP-diacylglycerol  (cytosol)
   Genes: gvg:HMPREF0421_20811

7. CDPdiacylglycerol phosphatidylhydrolase (rxn06041_c), EC 3.6.1.26
   H2O + CDP-diacylglycerol ⇌ CMP + 2 H+ + 1,2-diacyl-sn-glycerol 3-phosphate  (cytosol)

Genes: gvh:HMPREF9231_1244, gvh:HMPREF9231_0710, gvg:HMPREF0421_20870, gvg:HMPREF0421_20814, gvg:HMPREF0421_20811